One subsystem of 1496.2746.PATRIC.KEGGprot.bhi (csbl/cdifficile_diet_interactions), a genome-scale metabolic model of an organism or community that the file does not name: 16 reactions and 35 genes.
The model file names no subsystems; reactions are grouped by the subsystem or pathway that their identifiers have in BiGG, VMH, KEGG or MetaCyc, so a group may be only a fragment of its pathway.
Gene identifiers with a prefix, such as rum:CK1_30570, appear to be sequence matches in KEGG and can belong to other species.

1. R06212, EC 2.7.1.69
   Sucrose + Protein N-pros-phosphohistidine <-> 6-Phosphosucrose + Protein histidine  (cytosol)
   Genes: rum:CK1_30570 or cdc:CD196_0425 or ljh:LJP_1694c or wjo:FOL01_1160

2. Beta-Fructofuranosidase, EC 3.2.1.26
   H2O + 6-Phosphosucrose <-> D-glucose-6-phosphate + D-Fructose  (cytosol)
   Genes: bcoh:BC6307_05690

3. rxn11965, EC 2.7.1.69
   TRHL + Protein N-pros-phosphohistidine <-> Trehalose 6-phosphate + Protein histidine  (cytosol)
   Genes: cdc:CD196_2894 or cdc:CD196_2815 or cpas:Clopa_0496 or cdc:CD196_2357 or cpat:CLPA_c03700 or cdc:CD196_2845

4. Alpha,Alpha-Trehalose-6-Phosphate Phosphoglucohydrolase, EC 3.2.1.122
   H2O + Trehalose 6-phosphate <-> ALPHA-D-GLUCOSE + 6-O-phosphonato-alpha-D-glucopyranose  (cytosol)
   Genes: pdc:CDIF630_01494 or cdc:CD196_2847 or cdc:CD196_2354 or cdc:CD196_2883 or cdf:CD630_08640 or elp:P12B_c3817

5. maltose glucohydrolase, EC 3.2.1.20
   H2O + Maltose <-> 2 ALPHA-D-GLUCOSE  (cytosol)
   Genes: cdc:CD196_0424 or bif:N288_07385

6. R06088, EC 3.2.1.20, 3.2.1.26, 3.2.1.48
   H2O + Sucrose <-> FRUCTOSE + ALPHA-D-GLUCOSE  (cytosol)
   Genes: cdc:CD196_0424 or bcoh:BC6307_05690 or bif:N288_07385

7. Maltose-6'-phosphate 6-phosphoglucohydrolase, EC 3.2.1.122
   H2O + maltose-6-phosphate <-> ALPHA-D-GLUCOSE + 6-O-phosphonato-alpha-D-glucopyranose  (cytosol)
   Genes: pdc:CDIF630_01494 or cdc:CD196_2847 or cdc:CD196_2354 or cdf:CD630_08640 or elp:P12B_c3817

8. Alpha,Alpha-Trehalose:Orthophosphate Beta-D-Glucosyltransferase, EC 2.4.1.64
   beta-D-Glucose 1-phosphate + ALPHA-D-GLUCOSE -> Phosphate + TRHL  (cytosol)
   Genes: cdc:CD196_2926

9. Maltose:phosphate 1-beta-D-glucosyltransferase, EC 2.4.1.8
   beta-D-Glucose 1-phosphate + ALPHA-D-GLUCOSE -> Phosphate + Maltose  (cytosol)
   Genes: cdc:CD196_2051

10. Protein-N(pai)-phosphohistidine:sugar N(pai)-phosphotransferase, EC 2.7.1.69
   Maltose + Protein N-pros-phosphohistidine <-> maltose-6-phosphate + Protein histidine  (cytosol)
   Genes: cdc:CD196_2894 or cdc:CD196_2815 or cdc:CD196_2357 or cdc:CD196_2848 or cdc:CD196_1199 or cdf:CD630_30300 or cdf:CD630_25100 or cdc:CD196_2845

11. Hexokinase, EC 2.7.1.1, 2.7.1.4
   ATP + FRUCTOSE <-> ADP + H+ + 6-O-phosphonato-beta-D-fructofuranose  (cytosol)
   Genes: cdc:CD196_1726

12. beta-D-Glucose 1-phosphate 1,6-phosphomutase, EC 5.4.2.6
   beta-D-Glucose 1-phosphate <-> beta-D-Glucose 6-phosphate  (cytosol)
   Genes: cbe:Cbei_1772 or cdc:CD196_2925 or cdf:CD630_21890

13. D-Glucoside glucohydrolase, EC 3.2.1.21
   D-Glucoside + H2O <-> ROH + D-Glucose  (cytosol)
   Genes: noa:BKM31_32915 or now:GBF35_11770

14. Cellobiose Glucohydrolase, EC 3.2.1.21
   CELB + H2O <-> 2 beta-D-Glucose  (cytosol)
   Genes: noa:BKM31_32915 or now:GBF35_11770

15. 1,4-alpha-D-Glucan:orthophosphate alpha-D-glucosyltransferase, EC 2.4.1.1
   Amylose + Glucose-1-phosphate <-> Starch + Phosphate  (cytosol)
   Genes: cdc:CD196_0835 or theu:HPC62_18380

16. Adenosine Diphosphate Glucose Pyrophosphorylase, EC 2.7.7.27
   ATP + Glucose-1-phosphate -> ADPglucose + PPi  (cytosol)
   Genes: cdc:CD196_0833 or cdc:CD196_0832

Genes: cdc:CD196_2894, cdc:CD196_2815, cpas:Clopa_0496, cdc:CD196_2357, cpat:CLPA_c03700, cdc:CD196_2845, cdc:CD196_2848, cdc:CD196_1199, cdf:CD630_30300, cdf:CD630_25100, rum:CK1_30570, cdc:CD196_0425, ljh:LJP_1694c, wjo:FOL01_1160, cbe:Cbei_1772, cdc:CD196_2925, cdf:CD630_21890, cdc:CD196_0424, bif:N288_07385, bcoh:BC6307_05690, pdc:CDIF630_01494, cdc:CD196_2847, cdc:CD196_2354, cdf:CD630_08640, elp:P12B_c3817, cdc:CD196_2883, cdc:CD196_1726, noa:BKM31_32915, now:GBF35_11770, cdc:CD196_2926, cdc:CD196_0835, theu:HPC62_18380, cdc:CD196_0833, cdc:CD196_0832, cdc:CD196_2051

Subsystem: Starch and sucrose metabolism